Lactobacillus paracasei NRIC 1981 (Tjmoutinho/Lactobacillus): Glycolysis / Gluconeogenesis
Organism: Lacticaseibacillus paracasei NRIC 1981
23 reactions and 36 genes.
The model file names no subsystems; reactions are grouped by the subsystem or pathway that their identifiers have in BiGG, VMH, KEGG or MetaCyc, so a group may be only a fragment of its pathway.

- ATP + Oxaloacetate -> ADP + CO2 + Phosphoenolpyruvate in the cytosol. ATP:oxaloacetate carboxy-lyase (transphosphorylating;phosphoenolpyruvate-forming) (EC 4.1.1.49), encoded by 1435040_._3_._peg_._3003.
- Oxaloacetate + ITP <-> CO2 + Phosphoenolpyruvate + IDP in the cytosol. ITP:oxaloacetate carboxy-lyase (adding ITP; phosphoenolpyruvate-forming) (EC 4.1.1.32), encoded by 1435040_._3_._peg_._903.
- ATP + Pyruvate <-> ADP + Phosphoenolpyruvate + H+ in the cytosol. ATP:pyruvate 2-O-phosphotransferase (EC 2.7.1.40), encoded by 1435040_._3_._peg_._1157.
- 2-Phospho-D-glycerate <-> H2O + Phosphoenolpyruvate in the cytosol. 2-phospho-D-glycerate hydro-lyase (phosphoenolpyruvate-forming) (EC 4.2.1.11), encoded by 1435040_._3_._peg_._2187 or 1435040_._3_._peg_._615.
- H2O + Salicin-6P -> beta-D-Glucose 6-phosphate + Saligenin in the cytosol. Salicin 6-phosphate glucohydrolase (EC 3.2.1.86), encoded by (1435040_._3_._peg_._1667 or 1435040_._3_._peg_._2396 or 1435040_._3_._peg_._2975 or 1435040_._3_._peg_._3285 or 1435040_._3_._peg_._378 or 1435040_._3_._peg_._53 or 1435040_._3_._peg_._736) or (1435040_._3_._peg_._1667 or 1435040_._3_._peg_._2396 or 1435040_._3_._peg_._2975 or 1435040_._3_._peg_._3285 or 1435040_._3_._peg_._378 or 1435040_._3_._peg_._53 or 1435040_._3_._peg_._736).
- beta-D-Glucose 6-phosphate <-> D-fructose-6-phosphate in the cytosol. beta-D-Glucose 6-phosphate ketol-isomerase (EC 5.3.1.9), encoded by 1435040_._3_._peg_._2388.
- ATP + beta-D-Glucose <-> ADP + H+ + beta-D-Glucose 6-phosphate in the cytosol. ATP:beta-D-glucose 6-phosphotransferase (EC 2.7.1.1, 2.7.1.2), encoded by 1435040_._3_._peg_._850.
- D-glucose-6-phosphate <-> beta-D-Glucose 6-phosphate in the cytosol. alpha-D-Glucose 6-phosphate ketol-isomerase (EC 5.1.3.15, 5.3.1.9), encoded by 1435040_._3_._peg_._2388.
- NAD + Phosphate + Glyceraldehyde3-phosphate <-> NADH + H+ + 1,3-Bisphospho-D-glycerate in the cytosol. D-Glyceraldehyde-3-phosphate:NAD+ oxidoreductase(phosphorylating) (EC 1.2.1.12, 1.2.1.59), encoded by 1435040_._3_._peg_._2233.
- ATP + 3-Phosphoglycerate <-> ADP + 1,3-Bisphospho-D-glycerate in the cytosol. ATP:3-phospho-D-glycerate 1-phosphotransferase (EC 2.7.2.3), encoded by 1435040_._3_._peg_._2185.
- H+ + 1,3-Bisphospho-D-glycerate <-> DPG in the cytosol. 3-phospho-D-glycerate 1,2-phosphomutase (EC 5.4.2.1, 5.4.2.4), encoded by 1435040_._3_._peg_._327.
- Oxaloacetate + GTP -> CO2 + GDP + Phosphoenolpyruvate in the cytosol. GTP:oxaloacetate carboxy-lyase (adding GTP;phosphoenolpyruvate-forming) (EC 4.1.1.32), encoded by 1435040_._3_._peg_._903.
- NAD + L-Lactate <-> NADH + Pyruvate + H+ in the cytosol. (S)-Lactate:NAD+ oxidoreductase (EC 1.1.1.27), encoded by (1435040_._3_._peg_._1857 or 1435040_._3_._peg_._190 or 1435040_._3_._peg_._209 or 1435040_._3_._peg_._459) or (1435040_._3_._peg_._1857 or 1435040_._3_._peg_._190 or 1435040_._3_._peg_._209 or 1435040_._3_._peg_._459).
- Pyruvate + TPP + H+ -> CO2 + 2-Hydroxyethyl-ThPP in the cytosol. pyruvate:thiamin diphosphate acetaldehydetransferase (decarboxylating) (EC 1.2.4.1, 2.2.1.6, 4.1.1.1), encoded by 1435040_._3_._peg_._2675 or (1435040_._3_._peg_._512 and 1435040_._3_._peg_._513).
- Lipoamide + 2-Hydroxyethyl-ThPP <-> TPP + S-Acetyldihydrolipoamide in the cytosol. 2-(alpha-Hydroxyethyl)thiamine diphosphate:lipoamide (EC 1.2.4.1), encoded by 1435040_._3_._peg_._512 and 1435040_._3_._peg_._513.
- Acetyl-CoA + Dihydrolipoamide <-> CoA + S-Acetyldihydrolipoamide in the cytosol. acetyl-CoA:enzyme N6-(dihydrolipoyl)lysine S-acetyltransferase (EC 2.3.1.12), encoded by 1435040_._3_._peg_._470 or 1435040_._3_._peg_._514.
- Glyceraldehyde3-phosphate <-> Glycerone-phosphate in the cytosol. D-glyceraldehyde-3-phosphate aldose-ketose-isomerase (EC 5.3.1.1), encoded by 1435040_._3_._peg_._1270 or 1435040_._3_._peg_._2186.
- 2 H+ + 2 Glucose-1-phosphate <-> D-Glucose + alpha-D-glucose-1,6-biphosphate in the cytosol. D-Glucose-1-phosphate:D-glucose-1-phosphate 6-phosphotransferase (EC 2.7.1.41), encoded by 1435040_._3_._peg_._3424.
- D-Glucose <-> beta-D-Glucose in the cytosol. D-glucose 1-epimerase (EC 5.1.3.3), encoded by 1435040_._3_._peg_._2031 or 1435040_._3_._peg_._749.
- H2O + Arbutin-6P -> Quinol + beta-D-Glucose 6-phosphate in the cytosol. Arbutin 6-phosphate glucohydrolase (EC 3.2.1.86), encoded by (1435040_._3_._peg_._1667 or 1435040_._3_._peg_._2396 or 1435040_._3_._peg_._2975 or 1435040_._3_._peg_._3285 or 1435040_._3_._peg_._378 or 1435040_._3_._peg_._53 or 1435040_._3_._peg_._736) or (1435040_._3_._peg_._1667 or 1435040_._3_._peg_._2396 or 1435040_._3_._peg_._2975 or 1435040_._3_._peg_._3285 or 1435040_._3_._peg_._378 or 1435040_._3_._peg_._53 or 1435040_._3_._peg_._736).
- 2-Phospho-D-glycerate <-> 3-Phosphoglycerate in the cytosol. 2-Phospho-D-glycerate 2,3-phosphomutase (EC 5.4.2.1, 5.4.2.11, 5.4.2.12), encoded by 1435040_._3_._peg_._1709 or 1435040_._3_._peg_._2594.
- NAD + Ethanol <-> NADH + H+ + Acetaldehyde in the cytosol. Ethanol:NAD+ oxidoreductase (EC 1.1.1.1, 1.1.1.71), encoded by (1435040_._3_._peg_._1937 or 1435040_._3_._peg_._2446) or (1435040_._3_._peg_._1937 or 1435040_._3_._peg_._2446).
- Glucose-1-phosphate <-> D-glucose-6-phosphate in the cytosol. alpha-D-Glucose 1-phosphate 1,6-phosphomutase (EC 5.4.2.2, 5.4.2.5), encoded by 1435040_._3_._peg_._2200.

Genes: 1435040_._3_._peg_._3003, 1435040_._3_._peg_._512, 1435040_._3_._peg_._513, 1435040_._3_._peg_._903, 1435040_._3_._peg_._1157, 1435040_._3_._peg_._1667, 1435040_._3_._peg_._2396, 1435040_._3_._peg_._2975, 1435040_._3_._peg_._3285, 1435040_._3_._peg_._378, 1435040_._3_._peg_._53, 1435040_._3_._peg_._736, 1435040_._3_._peg_._2233, 1435040_._3_._peg_._2388, 1435040_._3_._peg_._1857, 1435040_._3_._peg_._190, 1435040_._3_._peg_._209, 1435040_._3_._peg_._459, 1435040_._3_._peg_._1270, 1435040_._3_._peg_._2186, 1435040_._3_._peg_._470, 1435040_._3_._peg_._514, 1435040_._3_._peg_._850, 1435040_._3_._peg_._3424, 1435040_._3_._peg_._2185, 1435040_._3_._peg_._1709, 1435040_._3_._peg_._2594, 1435040_._3_._peg_._1937, 1435040_._3_._peg_._2446, 1435040_._3_._peg_._2675, 1435040_._3_._peg_._2187, 1435040_._3_._peg_._615, 1435040_._3_._peg_._327, 1435040_._3_._peg_._2200, 1435040_._3_._peg_._2031, 1435040_._3_._peg_._749